# Taurine and hypotaurine metabolism - Acinetobacter sp. Tol 5
KEGG pathway aciz00430
Organism: Acinetobacter sp. Tol 5 (Prokaryotes > Bacteria > other Gammaproteobacteria > Acinetobacter)
The steps and any description are KEGG's general ones. This genome's genes are matched to them by orthology.
Class: Metabolism > Metabolism of other amino acids

Phosphate acetyltransferase-acetate kinase pathway, acetyl-CoA => acetate (module M00579, complete in this genome):
(1) Acetyl-CoA <=> Acetyl phosphate. Acetyl-CoA + Orthophosphate <=> CoA + Acetyl phosphate (R00230, EC 2.3.1.8). Catalysed by phosphate acetyltransferase: pta (TOL5_06810).
(2) Acetyl phosphate <=> Acetate. ATP + Acetate <=> ADP + Acetyl phosphate (R00315, EC 2.7.2.1). Catalysed by acetate kinase: tdcD (TOL5_06820).

Further reactions:
- Taurine => Sulfoacetaldehyde. Taurine + H2O + 2 Ferricytochrome c <=> Sulfoacetaldehyde + Ammonia + 2 Ferrocytochrome c + 2 H+ (R01685, EC 1.4.2.-). Catalysed by taurine dehydrogenase small subunit: TOL5_24650.
- Taurine => Aminoacetaldehyde + Sulfite. Taurine + 2-Oxoglutarate + Oxygen <=> Sulfite + Aminoacetaldehyde + Succinate + CO2 (R05320, EC 1.14.11.17). Catalysed by taurine dioxygenase: tauD (TOL5_42420).

Modules complete in this genome:
- Phosphate acetyltransferase-acetate kinase pathway, acetyl-CoA => acetate (M00579)
